Cardiolipin Biosynthesis CL(16:1(9Z)/16:1(9Z)/20:3(11Z,14Z,17Z)/18:0) (SMP0209812)

Organism: Homo sapiens
Category: Metabolic

Summary
Cardiolipin (CL) is an important component of the inner mitochondrial membrane where it constitutes about 20% of the total lipid composition. It is essential for the optimal function of numerous enzymes that are involved in mitochondrial energy metabolism (Wikipedia). Cardiolipin biosynthesis occurs mainly in the mitochondria, but there also exists an alternative synthesis route for CDP-diacylglycerol that takes place in the endoplasmic reticulum. This second route may supplement this pathway. All membrane-localized enzymes are coloured dark green in the image. First, dihydroxyacetone phosphate (or glycerone phosphate) from glycolysis is used by the cytosolic enzyme glycerol-3-phosphate dehydrogenase [NAD(+)] to synthesize sn-glycerol 3-phosphate. Second, the mitochondrial outer membrane enzyme glycerol-3-phosphate acyltransferase esterifies an acyl-group to the sn-1 position of sn-glycerol 3-phosphate to form 1-acyl-sn-glycerol 3-phosphate (lysophosphatidic acid or LPA). Third, the enzyme 1-acyl-sn-glycerol-3-phosphate acyltransferase converts LPA into phosphatidic acid (PA or 1,2-diacyl-sn-glycerol 3-phosphate) by esterifying an acyl-group to the sn-2 position of the glycerol backbone. PA is then transferred to the inner mitochondrial membrane to continue cardiolipin synthesis. Fourth, magnesium-dependent phosphatidate cytidylyltransferase catalyzes the conversion of PA into CDP-diacylglycerol. Fifth, CDP-diacylglycerol--glycerol-3-phosphate 3-phosphatidyltransferase synthesizes phosphatidylglycerophosphate (PGP). Sixth, phosphatidylglycerophosphatase and protein-tyrosine phosphatase dephosphorylates PGP to form phosphatidylglycerol (PG). Last, cardiolipin synthase catalyzes the synthesis of cardiolipin by transferring a phosphatidyl group from a second CDP-diacylglycerol to PG. It requires a divalent metal cation cofactor.

Proteins
Glycerol-3-phosphate dehydrogenase [NAD(+)], cytoplasmic (GPD1, P21695); 1-Acyl-sn-glycerol-3-phosphate acyltransferase epsilon (AGPAT5, Q9NUQ2); Phosphatidate cytidylyltransferase 2 (CDS2, O95674); CDP-diacylglycerol--glycerol-3-phosphate 3-phosphatidyltransferase, mitochondrial (PGS1, Q32NB8); Phosphatidylglycerophosphatase and protein-tyrosine phosphatase 1 (PTPMT1, Q8WUK0); Cardiolipin synthase (CRLS1, Q9UJA2)

Metabolites
CDP-DG(16:1(9Z)/16:1(9Z)); Cytidine monophosphate; Cytidine triphosphate; Dihydroxyacetone phosphate; Glycerol 3-phosphate; LysoPA(16:1(9Z)/0:0); NAD; NADH; PA(16:1(9Z)/16:1(9Z)); Palmitoleyl-CoA; PG(16:0/16:0); PGP(16:1(9Z)/16:1(9Z))

Reactions among these elements
1. Dihydroxyacetone phosphate + NADH => Glycerol 3-phosphate + NAD; enzyme: Glycerol-3-phosphate dehydrogenase [NAD(+)], cytoplasmic (GPD1)
2. Palmitoleyl-CoA + Glycerol 3-phosphate => Coenzyme A + LysoPA(16:1(9Z)/0:0); enzyme: Glycerol-3-phosphate acyltransferase (GPAM), glycerol-3-phosphate acyltransferase
3. LysoPA(16:1(9Z)/0:0) + Palmitoleyl-CoA => PA(16:1(9Z)/16:1(9Z)) + Coenzyme A; enzyme: 1-Acyl-sn-glycerol-3-phosphate acyltransferase epsilon (AGPAT5)
4. Cytidine triphosphate + PA(16:1(9Z)/16:1(9Z)) => Pyrophosphate + CDP-DG(16:1(9Z)/16:1(9Z)); enzyme: Phosphatidate cytidylyltransferase 2 (CDS2)
5. CDP-DG(16:1(9Z)/16:1(9Z)) + Glycerol 3-phosphate => PGP(16:1(9Z)/16:1(9Z)) + Cytidine monophosphate; enzyme: CDP-diacylglycerol--glycerol-3-phosphate 3-phosphatidyltransferase, mitochondrial (PGS1)

References
PMID 16678169, PMID 21173190, PMID 22409430, PMID 18238778, PMID 16460752, PMID 24549054, PMID 7772607, PMID 14702039, PMID 17974005